2-Oxocarboxylic acid metabolism - Pseudoalteromonas sp. Bsw20308
KEGG pathway pbw01210
Organism: Pseudoalteromonas sp. Bsw20308 (Prokaryotes > Bacteria > other Gammaproteobacteria > Pseudoalteromonas)
Genes are placed on KEGG's reference pathway by orthology. The organism may not use every step.
Class: Pathway map

2-Oxocarboxylic acids, also called 2-oxo acids and alpha-keto acids, are the most elementary set of metabolites that includes pyruvate (2-oxopropanoate), 2-oxobutanoate, oxaloacetate (2-oxosuccinate) and 2-oxoglutarate. This diagram illustrates the architecture of chain extension and modification reaction modules for 2-oxocarboxylic acids. The chain extension module RM001 is a tricarboxylic pathway where acetyl-CoA derived carbon is used to extend the chain length by one. The chain modification modules RM002 (including RM032) and RM033, together with a reductive amination step (RC00006 or RC00036), generate basic and branched-chain amino acids, respectively. The modification module RM030 is used in the biosynthesis of glucosinolates, a class of plant secondary metabolites, for conversion to oxime followed by addition of thio-glucose moiety. Furthermore, the chain extension from 2-oxoadipate to 2-oxosuberate is followed by coenzyme B biosynthesis in methonogenic archaea.

Valine/isoleucine biosynthesis, pyruvate => valine / 2-oxobutanoate => isoleucine (module M00019, complete in this genome):
1) Pyruvate => (S)-2-Acetolactate. (S)-2-Acetolactate + CO2 <=> 2 Pyruvate (R00226, EC 2.2.1.6). Catalysed by acetolactate synthase I/II/III large subunit: D172_016115, D172_019670; acetolactate synthase I/III small subunit: ilvH (D172_019665); acetolactate synthase II small subunit: D172_016110.
2) (S)-2-Acetolactate <=> 3-Hydroxy-3-methyl-2-oxobutanoic acid (R05071, EC 1.1.1.86). Catalysed by ketol-acid reductoisomerase: D172_013145.
3) 3-Hydroxy-3-methyl-2-oxobutanoic acid => (R)-2,3-Dihydroxy-3-methylbutanoate. (R)-2,3-Dihydroxy-3-methylbutanoate + NADP+ <=> 3-Hydroxy-3-methyl-2-oxobutanoic acid + NADPH + H+ (R04440, EC 1.1.1.86). Catalysed by ketol-acid reductoisomerase: D172_013145.
Alternative to steps 2-3: (S)-2-Acetolactate => (R)-2,3-Dihydroxy-3-methylbutanoate. (R)-2,3-Dihydroxy-3-methylbutanoate + NADP+ <=> (S)-2-Acetolactate + NADPH + H+ (R04439, EC 1.1.1.86). Catalysed by ketol-acid reductoisomerase: D172_013145.
4) (R)-2,3-Dihydroxy-3-methylbutanoate => 3-Methyl-2-oxobutanoic acid. (R)-2,3-Dihydroxy-3-methylbutanoate <=> 3-Methyl-2-oxobutanoic acid + H2O (R04441, EC 4.2.1.9). Catalysed by dihydroxy-acid dehydratase: D172_016105.
5) 3-Methyl-2-oxobutanoic acid <=> L-Valine. L-Valine + 2-Oxoglutarate <=> 3-Methyl-2-oxobutanoic acid + L-Glutamate (R01214, EC 2.6.1.42). Catalysed by branched-chain amino acid aminotransferase: D172_010290.
6) New starting compound: 2-Oxobutanoate => (S)-2-Aceto-2-hydroxybutanoate. Pyruvate + 2-Oxobutanoate <=> (S)-2-Aceto-2-hydroxybutanoate + CO2 (R08648, EC 2.2.1.6). Catalysed by acetolactate synthase I/II/III large subunit: D172_016115, D172_019670; acetolactate synthase I/III small subunit: ilvH; acetolactate synthase II small subunit: D172_016110.
7) (S)-2-Aceto-2-hydroxybutanoate <=> (R)-3-Hydroxy-3-methyl-2-oxopentanoate (R05069, EC 1.1.1.86). Catalysed by ketol-acid reductoisomerase: D172_013145.
8) (R)-3-Hydroxy-3-methyl-2-oxopentanoate => (R)-2,3-Dihydroxy-3-methylpentanoate. (R)-2,3-Dihydroxy-3-methylpentanoate + NADP+ <=> (R)-3-Hydroxy-3-methyl-2-oxopentanoate + NADPH + H+ (R05068, EC 1.1.1.86). Catalysed by ketol-acid reductoisomerase: D172_013145.
9) (R)-2,3-Dihydroxy-3-methylpentanoate => (S)-3-Methyl-2-oxopentanoic acid. (R)-2,3-Dihydroxy-3-methylpentanoate <=> (S)-3-Methyl-2-oxopentanoic acid + H2O (R05070, EC 4.2.1.9). Catalysed by dihydroxy-acid dehydratase: D172_016105.
10) (S)-3-Methyl-2-oxopentanoic acid <=> L-Isoleucine. L-Isoleucine + 2-Oxoglutarate <=> (S)-3-Methyl-2-oxopentanoic acid + L-Glutamate (R02199, EC 2.6.1.42). Catalysed by branched-chain amino acid aminotransferase: D172_010290.

Citrate cycle, first carbon oxidation, oxaloacetate => 2-oxoglutarate (module M00010, complete in this genome):
1) Oxaloacetate + Acetyl-CoA => Citrate. Citrate + CoA <=> Acetyl-CoA + H2O + Oxaloacetate (R00351, EC 2.3.3.1, 2.3.3.5). Catalysed by citrate synthase: gltA (D172_008325); 2-methylcitrate synthase: D172_007105.
2) Citrate => Isocitrate. Citrate <=> cis-Aconitate + H2O (R01325, EC 4.2.1.3). Catalysed by aconitate hydratase: acnA (D172_001120); aconitate hydratase 2 / 2-methylisocitrate dehydratase: D172_001270. Then: Isocitrate <=> cis-Aconitate + H2O (R01900, EC 4.2.1.3). Catalysed by aconitate hydratase: acnA; aconitate hydratase 2 / 2-methylisocitrate dehydratase: D172_001270. Alternatively: Citrate <=> Isocitrate (R01324, EC 4.2.1.3). Catalysed by aconitate hydratase: acnA; aconitate hydratase 2 / 2-methylisocitrate dehydratase: D172_001270.
3) Isocitrate => 2-Oxoglutarate. Isocitrate + NADP+ <=> Oxalosuccinate + NADPH + H+ (R01899, EC 1.1.1.42). Catalysed by isocitrate dehydrogenase: D172_007855, D172_010095. Then: Oxalosuccinate <=> 2-Oxoglutarate + CO2 (R00268, EC 1.1.1.42). Catalysed by isocitrate dehydrogenase: D172_007855, D172_010095. Alternatively: Isocitrate + NADP+ <=> 2-Oxoglutarate + CO2 + NADPH + H+ (R00267, EC 1.1.1.42). Catalysed by isocitrate dehydrogenase: D172_007855, D172_010095. Alternatively: Isocitrate + NAD+ <=> 2-Oxoglutarate + CO2 + NADH + H+ (R00709, EC 1.1.1.41). Catalysed by isocitrate dehydrogenase (NAD+): D172_019680.

Ornithine biosynthesis, glutamate => ornithine (module M00028, complete in this genome):
1) L-Glutamate => N-Acetyl-L-glutamate. Acetyl-CoA + L-Glutamate <=> CoA + N-Acetyl-L-glutamate (R00259, EC 2.3.1.1). Catalysed by argininosuccinate lyase / amino-acid N-acetyltransferase: D172_013955.
2) N-Acetyl-L-glutamate => N-Acetyl-L-glutamate 5-phosphate. ATP + N-Acetyl-L-glutamate <=> ADP + N-Acetyl-L-glutamate 5-phosphate (R02649, EC 2.7.2.8). Catalysed by acetylglutamate kinase: D172_013970.
3) N-Acetyl-L-glutamate 5-phosphate => N-Acetyl-L-glutamate 5-semialdehyde. N-Acetyl-L-glutamate 5-semialdehyde + Orthophosphate + NADP+ <=> N-Acetyl-L-glutamate 5-phosphate + NADPH + H+ (R03443, EC 1.2.1.38). Catalysed by N-acetyl-gamma-glutamyl-phosphate reductase: D172_013975.
4) N-Acetyl-L-glutamate 5-semialdehyde => N-Acetylornithine. N-Acetylornithine + 2-Oxoglutarate <=> N-Acetyl-L-glutamate 5-semialdehyde + L-Glutamate (R02283, EC 2.6.1.11). Catalysed by acetylornithine/N-succinyldiaminopimelate aminotransferase: D172_001415, D172_019470.
5) N-Acetylornithine => L-Ornithine. N-Acetylornithine + H2O <=> Acetate + L-Ornithine (R00669, EC 3.5.1.16). Catalysed by acetylornithine deacetylase: D172_013980.

Leucine biosynthesis, 2-oxoisovalerate => 2-oxoisocaproate (module M00432, complete in this genome):
1) 3-Methyl-2-oxobutanoic acid + Acetyl-CoA => alpha-Isopropylmalate. alpha-Isopropylmalate + CoA <=> Acetyl-CoA + 3-Methyl-2-oxobutanoic acid + H2O (R01213, EC 2.3.3.13). Catalysed by 2-isopropylmalate synthase: D172_016705.
2) alpha-Isopropylmalate => (2R,3S)-3-Isopropylmalate. alpha-Isopropylmalate <=> 2-Isopropylmaleate + H2O (R03968, EC 4.2.1.33). Catalysed by 3-isopropylmalate/(R)-2-methylmalate dehydratase large subunit: D172_016695; 3-isopropylmalate/(R)-2-methylmalate dehydratase small subunit: D172_016690. Then: (2R,3S)-3-Isopropylmalate <=> 2-Isopropylmaleate + H2O (R04001, EC 4.2.1.33). Catalysed by 3-isopropylmalate/(R)-2-methylmalate dehydratase large subunit: D172_016695; 3-isopropylmalate/(R)-2-methylmalate dehydratase small subunit: D172_016690.
3) (2R,3S)-3-Isopropylmalate => 4-Methyl-2-oxopentanoate. (2R,3S)-3-Isopropylmalate + NAD+ <=> (2S)-2-Isopropyl-3-oxosuccinate + NADH + H+ (R04426, EC 1.1.1.85). Catalysed by 3-isopropylmalate dehydrogenase: D172_016700. Then: 4-Methyl-2-oxopentanoate + CO2 <=> (2S)-2-Isopropyl-3-oxosuccinate (R01652). Non-enzymatic.

Isoleucine biosynthesis, pyruvate => 2-oxobutanoate (module M00535, partly present):
1) Pyruvate => (R)-2-Methylmalate. Reaction R07399. No gene is listed for this step.
2) (R)-2-Methylmalate => 2-Methylmaleate. (R)-2-Methylmalate <=> 2-Methylmaleate + H2O (R03896, EC 4.2.1.35). Catalysed by 3-isopropylmalate/(R)-2-methylmalate dehydratase large subunit: D172_016695; 3-isopropylmalate/(R)-2-methylmalate dehydratase small subunit: D172_016690.
3) 2-Methylmaleate => D-erythro-3-Methylmalate. 2-Methylmaleate + H2O <=> D-erythro-3-Methylmalate (R03898, EC 4.2.1.35). Catalysed by 3-isopropylmalate/(R)-2-methylmalate dehydratase large subunit: D172_016695; 3-isopropylmalate/(R)-2-methylmalate dehydratase small subunit: D172_016690.
4) D-erythro-3-Methylmalate => 2-Oxobutanoate. 2-Oxobutanoate + CO2 + NADH + H+ <=> D-erythro-3-Methylmalate + NAD+ (R00994, EC 1.1.1.85). Catalysed by 3-isopropylmalate dehydrogenase: D172_016700.

Further reactions:
L-Aspartate => 4-Phospho-L-aspartate. ATP + L-Aspartate <=> ADP + 4-Phospho-L-aspartate (R00480, EC 2.7.2.4). Catalysed by aspartate kinase: D172_010745, D172_015040.
4-Phospho-L-aspartate => L-Aspartate 4-semialdehyde. L-Aspartate 4-semialdehyde + Orthophosphate + NADP+ <=> 4-Phospho-L-aspartate + NADPH + H+ (R02291, EC 1.2.1.11). Catalysed by aspartate-semialdehyde dehydrogenase: D172_012905, D172_019985.
2-Oxoglutarate <=> L-Glutamate. L-Alanine + 2-Oxoglutarate <=> Pyruvate + L-Glutamate (R00258, EC 2.6.1.2). Catalysed by alanine-synthesizing transaminase: D172_010015.
Links 2-Oxoglutarate + L-Phenylalanine and L-Glutamate + Phenylpyruvate. L-Phenylalanine + 2-Oxoglutarate <=> Phenylpyruvate + L-Glutamate (R00694, EC 2.6.1.1). Catalysed by aspartate aminotransferase: D172_005635.
Links 2-Oxoglutarate + L-Tyrosine and L-Glutamate + 3-(4-Hydroxyphenyl)pyruvate. L-Tyrosine + 2-Oxoglutarate <=> 3-(4-Hydroxyphenyl)pyruvate + L-Glutamate (R00734, EC 2.6.1.1). Catalysed by aspartate aminotransferase: D172_005635.
2-Oxoglutarate => Succinyl-CoA. 2-Oxoglutarate + CoA + NAD+ <=> Succinyl-CoA + CO2 + NADH + H+ (R08549, EC 1.2.1.105). Catalysed by 2-oxoglutarate dehydrogenase E1 component: D172_008350; dihydrolipoyl dehydrogenase: D172_002360, D172_013595; 2-oxoglutarate dehydrogenase E2 component (dihydrolipoamide succinyltransferase): D172_008355.
2-Oxoadipate => Glutaryl-CoA. 2-Oxoadipate + CoA + NAD+ <=> Glutaryl-CoA + CO2 + NADH + H+ (R01933, EC 1.2.1.-). Catalysed by dihydrolipoyl dehydrogenase: D172_002360, D172_013595; 2-oxoglutarate dehydrogenase E2 component (dihydrolipoamide succinyltransferase): D172_008355.
Pyruvate => Acetyl-CoA. Pyruvate + CoA + NAD+ <=> Acetyl-CoA + CO2 + NADH + H+ (R00209, EC 1.2.1.104). Catalysed by pyruvate dehydrogenase E1 component: aceE (D172_002350); dihydrolipoyl dehydrogenase: D172_002360, D172_013595; pyruvate dehydrogenase E2 component (dihydrolipoyllysine-residue acetyltransferase): aceF (D172_002355).
3-Methyl-2-oxobutanoic acid => 2-Methylpropanoyl-CoA. 3-Methyl-2-oxobutanoic acid + CoA + NAD+ <=> 2-Methylpropanoyl-CoA + CO2 + NADH + H+ (R01210, EC 1.2.1.25). Catalysed by 2-oxoisovalerate dehydrogenase E1 component subunit alpha: D172_008420; 2-oxoisovalerate dehydrogenase E1 component subunit beta: D172_008425; dihydrolipoyl dehydrogenase: D172_002360, D172_013595; 2-oxoisovalerate dehydrogenase E2 component (dihydrolipoyl transacylase): D172_008430.
2-Oxobutanoate <=> (S)-2-Aminobutanoate. (S)-2-Aminobutanoate + 2-Oxoglutarate <=> 2-Oxobutanoate + L-Glutamate (R10991, EC 2.6.1.42). Catalysed by branched-chain amino acid aminotransferase: D172_010290.
(S)-3-Methyl-2-oxopentanoic acid => (S)-2-Methylbutanoyl-CoA. (S)-3-Methyl-2-oxopentanoic acid + CoA + NAD+ <=> (S)-2-Methylbutanoyl-CoA + CO2 + NADH + H+ (R03171, EC 1.2.1.25). Catalysed by 2-oxoisovalerate dehydrogenase E1 component subunit alpha: D172_008420; 2-oxoisovalerate dehydrogenase E1 component subunit beta: D172_008425; dihydrolipoyl dehydrogenase: D172_002360, D172_013595; 2-oxoisovalerate dehydrogenase E2 component (dihydrolipoyl transacylase): D172_008430.
Oxaloacetate <=> L-Aspartate. L-Aspartate + 2-Oxoglutarate <=> Oxaloacetate + L-Glutamate (R00355, EC 2.6.1.1). Catalysed by aspartate aminotransferase: D172_005635.
alpha-Isopropylmalate => (2R,3S)-3-Isopropylmalate. (2R,3S)-3-Isopropylmalate <=> alpha-Isopropylmalate (R10170, EC 4.2.1.33). Catalysed by 3-isopropylmalate/(R)-2-methylmalate dehydratase large subunit: D172_016695; 3-isopropylmalate/(R)-2-methylmalate dehydratase small subunit: D172_016690.
(2R,3S)-3-Isopropylmalate => 4-Methyl-2-oxopentanoate. (2R,3S)-3-Isopropylmalate + NAD+ <=> 4-Methyl-2-oxopentanoate + CO2 + NADH + H+ (R10052, EC 1.1.1.85). Catalysed by 3-isopropylmalate dehydrogenase: D172_016700.
4-Methyl-2-oxopentanoate <=> L-Leucine. L-Leucine + 2-Oxoglutarate <=> 4-Methyl-2-oxopentanoate + L-Glutamate (R01090, EC 2.6.1.42). Catalysed by branched-chain amino acid aminotransferase: D172_010290.
4-Methyl-2-oxopentanoate => 3-Methylbutanoyl-CoA. 4-Methyl-2-oxopentanoate + CoA + NAD+ <=> 3-Methylbutanoyl-CoA + CO2 + NADH + H+ (R01651, EC 1.2.1.25). Catalysed by 2-oxoisovalerate dehydrogenase E1 component subunit alpha: D172_008420; 2-oxoisovalerate dehydrogenase E1 component subunit beta: D172_008425; dihydrolipoyl dehydrogenase: D172_002360, D172_013595; 2-oxoisovalerate dehydrogenase E2 component (dihydrolipoyl transacylase): D172_008430.
2-(2'-Methylthio)ethylmalic acid <=> 3-(2'-Methylthio)ethylmalic acid (R08620, EC 4.2.1.170). Catalysed by 3-isopropylmalate/(R)-2-methylmalate dehydratase large subunit: D172_016695.
Links 2-Oxo-5-methylthiopentanoic acid and Homomethionine. 2-Oxo-5-methylthiopentanoic acid + L-Amino acid <=> Homomethionine + 2-Oxo acid (R08622, EC 2.6.1.-). Catalysed by branched-chain amino acid aminotransferase: D172_010290.
2-(3'-Methylthio)propylmalic acid <=> 3-(3'-Methylthio)propylmalic acid (R08624, EC 4.2.1.170). Catalysed by 3-isopropylmalate/(R)-2-methylmalate dehydratase large subunit: D172_016695.
Links 2-Oxo-6-methylthiohexanoic acid and Dihomomethionine. 2-Oxo-6-methylthiohexanoic acid + L-Amino acid <=> Dihomomethionine + 2-Oxo acid (R08626, EC 2.6.1.-). Catalysed by branched-chain amino acid aminotransferase: D172_010290.
2-(4'-Methylthio)butylmalic acid <=> 3-(4'-Methylthio)butylmalic acid (R08628, EC 4.2.1.170). Catalysed by 3-isopropylmalate/(R)-2-methylmalate dehydratase large subunit: D172_016695.
2-(5'-Methylthio)pentylmalic acid <=> 3-(5'-Methylthio)pentylmalic acid (R08634, EC 4.2.1.170). Catalysed by 3-isopropylmalate/(R)-2-methylmalate dehydratase large subunit: D172_016695.
2-(6'-Methylthio)hexylmalic acid <=> 3-(6'-Methylthio)hexylmalic acid (R08641, EC 4.2.1.170). Catalysed by 3-isopropylmalate/(R)-2-methylmalate dehydratase large subunit: D172_016695.
2-(7'-Methylthio)heptylmalic acid <=> 3-(7'-Methylthio)heptylmalic acid (R08645, EC 4.2.1.170). Catalysed by 3-isopropylmalate/(R)-2-methylmalate dehydratase large subunit: D172_016695.

Modules complete in this genome:
Valine/isoleucine biosynthesis, pyruvate => valine / 2-oxobutanoate => isoleucine (M00019)
Ornithine biosynthesis, glutamate => ornithine (M00028)
Citrate cycle, first carbon oxidation, oxaloacetate => 2-oxoglutarate (M00010)
Citrate cycle, second carbon oxidation, 2-oxoglutarate => oxaloacetate (M00011)
Leucine biosynthesis, 2-oxoisovalerate => 2-oxoisocaproate (M00432)
Pyruvate oxidation, pyruvate => acetyl-CoA (M00307)
